One subsystem of OCT_reduced_model_CF_WT_P2_Bio141 (LewisLabUCSD/iCHO3K), a genome-scale metabolic model of an organism or community that the file does not name: 722 reactions and 143 genes (part 2 of 5).

150. Amino Acid-Polyamine-Organocation (APC) TCDB:2.A.3.8.1
   l-asparagine [cytosol] + l-methionine [extracellular space] <-> l-methionine [cytosol] + l-asparagine [extracellular space]
   Genes: Slc7a5

151. Amino Acid-Polyamine-Organocation (APC) TCDB:2.A.3.8.1
   l-asparagine [cytosol] + l-tryptophan [extracellular space] <-> l-tryptophan [cytosol] + l-asparagine [extracellular space]
   Genes: Slc7a5

152. Amino Acid-Polyamine-Organocation (APC) TCDB:2.A.3.8.1
   l-asparagine [cytosol] + l-tyrosine [extracellular space] <-> l-tyrosine [cytosol] + l-asparagine [extracellular space]
   Genes: Slc7a5

153. Amino Acid-Polyamine-Organocation (APC) TCDB:2.A.3.8.1
   l-asparagine [cytosol] + l-cysteine [extracellular space] <-> l-cysteine [cytosol] + l-asparagine [extracellular space]
   Genes: Slc7a5 and Slc3a2

154. Amino Acid-Polyamine-Organocation (APC) TCDB:2.A.3.8.1
   l-asparagine [cytosol] + l-leucine [extracellular space] <-> l-leucine [cytosol] + l-asparagine [extracellular space]
   Genes: Slc7a5 and Slc3a2

155. Amino Acid-Polyamine-Organocation (APC) TCDB:2.A.3.8.1
   l-asparagine [cytosol] + l-proline [extracellular space] <-> l-proline [cytosol] + l-asparagine [extracellular space]
   Genes: Slc7a5 and Slc3a2

156. Amino Acid-Polyamine-Organocation (APC) TCDB:2.A.3.8.1
   l-valine [cytosol] + l-asparagine [extracellular space] <-> l-asparagine [cytosol] + l-valine [extracellular space]
   Genes: Slc7a5 and Slc3a2

157. Amino Acid-Polyamine-Organocation (APC) TCDB:2.A.3.8.1
   l-threonine [cytosol] + l-asparagine [extracellular space] <-> l-asparagine [cytosol] + l-threonine [extracellular space]
   Genes: Slc7a5 and Slc3a2

158. Amino Acid-Polyamine-Organocation (APC) TCDB:2.A.3.8.1
   l-homoserine [cytosol] + l-asparagine [extracellular space] <-> l-asparagine [cytosol] + l-homoserine [extracellular space]
   Genes: Slc7a5 and Slc3a2

159. Amino Acid-Polyamine-Organocation (APC) TCDB:2.A.3.8.1
   l-isoleucine [cytosol] + l-asparagine [extracellular space] <-> l-asparagine [cytosol] + l-isoleucine [extracellular space]
   Genes: Slc7a5 and Slc3a2

160. Y+LAT2 Utilized transport
   l-asparagine [cytosol] + glycine [extracellular space] + sodium [extracellular space] -> glycine [cytosol] + sodium [cytosol] + l-asparagine [extracellular space]
   Genes: Slc7a6 and Slc3a2

161. Y+LAT2 Utilized transport
   glycine [cytosol] + sodium [extracellular space] + l-asparagine [extracellular space] -> l-asparagine [cytosol] + glycine [extracellular space] + sodium [cytosol]
   Genes: Slc7a6 and Slc3a2

162. Y+LAT2 Utilized transport
   l-asparagine [cytosol] + sodium [extracellular space] + l-methionine [extracellular space] -> l-methionine [cytosol] + sodium [cytosol] + l-asparagine [extracellular space]
   Genes: Slc7a6 and Slc3a2

163. Y+LAT2 Utilized transport
   l-methionine [cytosol] + sodium [extracellular space] + l-asparagine [extracellular space] -> l-asparagine [cytosol] + sodium [cytosol] + l-methionine [extracellular space]
   Genes: Slc7a6 and Slc3a2

164. Y+LAT2 Utilized transport
   l-asparagine [cytosol] + sodium [extracellular space] + l-tryptophan [extracellular space] -> l-tryptophan [cytosol] + sodium [cytosol] + l-asparagine [extracellular space]
   Genes: Slc7a6 and Slc3a2

165. Y+LAT2 Utilized transport
   l-tryptophan [cytosol] + sodium [extracellular space] + l-asparagine [extracellular space] -> l-asparagine [cytosol] + sodium [cytosol] + l-tryptophan [extracellular space]
   Genes: Slc7a6 and Slc3a2

166. Y+LAT2 Utilized transport
   l-asparagine [cytosol] + sodium [extracellular space] + l-phenylalanine [extracellular space] -> l-phenylalanine [cytosol] + sodium [cytosol] + l-asparagine [extracellular space]
   Genes: Slc7a6 and Slc3a2

167. Y+LAT2 Utilized transport
   l-phenylalanine [cytosol] + sodium [extracellular space] + l-asparagine [extracellular space] -> l-asparagine [cytosol] + sodium [cytosol] + l-phenylalanine [extracellular space]
   Genes: Slc7a6 and Slc3a2

168. Y+LAT2 Utilized transport
   l-asparagine [cytosol] + sodium [extracellular space] + l-tyrosine [extracellular space] -> l-tyrosine [cytosol] + sodium [cytosol] + l-asparagine [extracellular space]
   Genes: Slc7a6 and Slc3a2

169. Y+LAT2 Utilized transport
   l-tyrosine [cytosol] + sodium [extracellular space] + l-asparagine [extracellular space] -> l-asparagine [cytosol] + sodium [cytosol] + l-tyrosine [extracellular space]
   Genes: Slc7a6 and Slc3a2

170. Y+LAT2 Utilized transport
   l-asparagine [cytosol] + l-leucine [extracellular space] + sodium [extracellular space] -> l-leucine [cytosol] + sodium [cytosol] + l-asparagine [extracellular space]
   Genes: Slc7a6 and Slc3a2

171. Y+LAT2 Utilized transport
   l-leucine [cytosol] + sodium [extracellular space] + l-asparagine [extracellular space] -> l-asparagine [cytosol] + l-leucine [extracellular space] + sodium [cytosol]
   Genes: Slc7a6 and Slc3a2

172. Y+LAT2 Utilized transport
   l-asparagine [cytosol] + sodium [extracellular space] + l-proline [extracellular space] -> l-proline [cytosol] + sodium [cytosol] + l-asparagine [extracellular space]
   Genes: Slc7a6 and Slc3a2

173. Y+LAT2 Utilized transport
   l-proline [cytosol] + sodium [extracellular space] + l-asparagine [extracellular space] -> l-asparagine [cytosol] + sodium [cytosol] + l-proline [extracellular space]
   Genes: Slc7a6 and Slc3a2

174. Y+LAT2 Utilized transport
   l-asparagine [cytosol] + sodium [extracellular space] + l-valine [extracellular space] -> l-valine [cytosol] + sodium [cytosol] + l-asparagine [extracellular space]
   Genes: Slc7a6 and Slc3a2

175. Y+LAT2 Utilized transport
   l-valine [cytosol] + sodium [extracellular space] + l-asparagine [extracellular space] -> l-asparagine [cytosol] + sodium [cytosol] + l-valine [extracellular space]
   Genes: Slc7a6 and Slc3a2

176. Y+LAT2 Utilized transport
   l-asparagine [cytosol] + sodium [extracellular space] + l-homoserine [extracellular space] -> l-homoserine [cytosol] + sodium [cytosol] + l-asparagine [extracellular space]
   Genes: Slc7a6 and Slc3a2

177. Y+LAT2 Utilized transport
   l-homoserine [cytosol] + sodium [extracellular space] + l-asparagine [extracellular space] -> l-asparagine [cytosol] + sodium [cytosol] + l-homoserine [extracellular space]
   Genes: Slc7a6 and Slc3a2

178. Y+LAT2 Utilized transport
   l-asparagine [cytosol] + sodium [extracellular space] + l-isoleucine [extracellular space] -> l-isoleucine [cytosol] + sodium [cytosol] + l-asparagine [extracellular space]
   Genes: Slc7a6 and Slc3a2

179. Y+LAT2 Utilized transport
   l-isoleucine [cytosol] + sodium [extracellular space] + l-asparagine [extracellular space] -> l-asparagine [cytosol] + sodium [cytosol] + l-isoleucine [extracellular space]
   Genes: Slc7a6 and Slc3a2

180. Amino Acid-Polyamine-Organocation (APC) TCDB:2.A.3.8.15
   l-asparagine [cytosol] + l-lysinium(1+) [extracellular space] -> l-lysinium(1+) [cytosol] + l-asparagine [extracellular space]
   Genes: (Slc7a6 or Slc7a9) and Slc3a2

181. Y+LAT2 Utilized transport
   l-lysinium(1+) [cytosol] + sodium [extracellular space] + l-asparagine [extracellular space] -> l-asparagine [cytosol] + sodium [cytosol] + l-lysinium(1+) [extracellular space]
   Genes: Slc7a6 and Slc3a2

182. Amino Acid-Polyamine-Organocation (APC) TCDB:2.A.3.8.15
   l-asparagine [cytosol] + ornithine [extracellular space] -> ornithine [cytosol] + l-asparagine [extracellular space]
   Genes: (Slc7a6 or Slc7a9) and Slc3a2

183. Y+LAT2 Utilized transport
   ornithine [cytosol] + sodium [extracellular space] + l-asparagine [extracellular space] -> l-asparagine [cytosol] + ornithine [extracellular space] + sodium [cytosol]
   Genes: Slc7a6 and Slc3a2

184. Amino Acid-Polyamine-Organocation (APC) TCDB:2.A.3.8.15
   l-asparagine [cytosol] + l-histidine [extracellular space] -> l-histidine [cytosol] + l-asparagine [extracellular space]
   Genes: (Slc7a6 or Slc7a9) and Slc3a2

185. Y+LAT2 Utilized transport
   l-histidine [cytosol] + sodium [extracellular space] + l-asparagine [extracellular space] -> l-asparagine [cytosol] + sodium [cytosol] + l-histidine [extracellular space]
   Genes: Slc7a6 and Slc3a2

186. Amino Acid-Polyamine-Organocation (APC) TCDB:2.A.3.8.15
   l-asparagine [cytosol] + l-citrulline [extracellular space] -> l-citrulline [cytosol] + l-asparagine [extracellular space]
   Genes: (Slc7a6 or Slc7a9) and Slc3a2

187. Y+LAT2 Utilized transport
   l-citrulline [cytosol] + sodium [extracellular space] + l-asparagine [extracellular space] -> l-asparagine [cytosol] + sodium [cytosol] + l-citrulline [extracellular space]
   Genes: Slc7a6 and Slc3a2

188. Y+LAT2 Utilized transport
   l-citrulline [cytosol] + l-lysinium(1+) [extracellular space] <-> l-lysinium(1+) [cytosol] + l-citrulline [extracellular space]
   Genes: Slc7a6 and Slc3a2

189. Y+LAT2 Utilized transport
   l-citrulline [cytosol] + l-histidine [extracellular space] <-> l-histidine [cytosol] + l-citrulline [extracellular space]
   Genes: Slc7a6 and Slc3a2

190. Amino Acid-Polyamine-Organocation (APC) TCDB:2.A.3.8.15
   glycine [cytosol] + l-citrulline [extracellular space] -> l-citrulline [cytosol] + glycine [extracellular space]
   Genes: (Slc7a6 or Slc7a9) and Slc3a2

191. Y+LAT2 Utilized transport
   l-citrulline [cytosol] + glycine [extracellular space] + sodium [extracellular space] -> glycine [cytosol] + sodium [cytosol] + l-citrulline [extracellular space]
   Genes: Slc7a6 and Slc3a2

192. Amino Acid-Polyamine-Organocation (APC) TCDB:2.A.3.8.15
   l-glutamine [cytosol] + l-citrulline [extracellular space] -> l-citrulline [cytosol] + l-glutamine [extracellular space]
   Genes: (Slc7a6 or Slc7a9) and Slc3a2

193. Y+LAT2 Utilized transport
   l-citrulline [cytosol] + sodium [extracellular space] + l-alanine [extracellular space] -> l-alanine [cytosol] + sodium [cytosol] + l-citrulline [extracellular space]
   Genes: Slc7a6 and Slc3a2

194. Amino Acid-Polyamine-Organocation (APC) TCDB:2.A.3.8.15
   l-serine [cytosol] + l-citrulline [extracellular space] -> l-citrulline [cytosol] + l-serine [extracellular space]
   Genes: (Slc7a6 or Slc7a9) and Slc3a2

195. Y+LAT2 Utilized transport
   l-citrulline [cytosol] + sodium [extracellular space] + l-glutamine [extracellular space] -> l-glutamine [cytosol] + sodium [cytosol] + l-citrulline [extracellular space]
   Genes: Slc7a6 and Slc3a2

196. Amino Acid-Polyamine-Organocation (APC) TCDB:2.A.3.8.15
   l-methionine [cytosol] + l-citrulline [extracellular space] -> l-citrulline [cytosol] + l-methionine [extracellular space]
   Genes: (Slc7a6 or Slc7a9) and Slc3a2

197. Y+LAT2 Utilized transport
   l-citrulline [cytosol] + sodium [extracellular space] + l-serine [extracellular space] -> l-serine [cytosol] + sodium [cytosol] + l-citrulline [extracellular space]
   Genes: Slc7a6 and Slc3a2

198. Amino Acid-Polyamine-Organocation (APC) TCDB:2.A.3.8.15
   l-tryptophan [cytosol] + l-citrulline [extracellular space] -> l-citrulline [cytosol] + l-tryptophan [extracellular space]
   Genes: (Slc7a6 or Slc7a9) and Slc3a2

199. Y+LAT2 Utilized transport
   l-citrulline [cytosol] + sodium [extracellular space] + l-methionine [extracellular space] -> l-methionine [cytosol] + sodium [cytosol] + l-citrulline [extracellular space]
   Genes: Slc7a6 and Slc3a2

200. Amino Acid-Polyamine-Organocation (APC) TCDB:2.A.3.8.15
   l-phenylalanine [cytosol] + l-citrulline [extracellular space] -> l-citrulline [cytosol] + l-phenylalanine [extracellular space]
   Genes: (Slc7a6 or Slc7a9) and Slc3a2

201. Y+LAT2 Utilized transport
   l-citrulline [cytosol] + sodium [extracellular space] + l-tryptophan [extracellular space] -> l-tryptophan [cytosol] + sodium [cytosol] + l-citrulline [extracellular space]
   Genes: Slc7a6 and Slc3a2

202. Amino Acid-Polyamine-Organocation (APC) TCDB:2.A.3.8.15
   l-tyrosine [cytosol] + l-citrulline [extracellular space] -> l-citrulline [cytosol] + l-tyrosine [extracellular space]
   Genes: (Slc7a6 or Slc7a9) and Slc3a2

203. Y+LAT2 Utilized transport
   l-citrulline [cytosol] + sodium [extracellular space] + l-phenylalanine [extracellular space] -> l-phenylalanine [cytosol] + sodium [cytosol] + l-citrulline [extracellular space]
   Genes: Slc7a6 and Slc3a2

204. Amino Acid-Polyamine-Organocation (APC) TCDB:2.A.3.8.15
   l-cysteine [cytosol] + l-citrulline [extracellular space] -> l-citrulline [cytosol] + l-cysteine [extracellular space]
   Genes: (Slc7a6 or Slc7a9) and Slc3a2

205. Y+LAT2 Utilized transport
   l-citrulline [cytosol] + sodium [extracellular space] + l-tyrosine [extracellular space] -> l-tyrosine [cytosol] + sodium [cytosol] + l-citrulline [extracellular space]
   Genes: Slc7a6 and Slc3a2

206. Amino Acid-Polyamine-Organocation (APC) TCDB:2.A.3.8.15
   l-leucine [cytosol] + l-citrulline [extracellular space] -> l-citrulline [cytosol] + l-leucine [extracellular space]
   Genes: (Slc7a6 or Slc7a9) and Slc3a2

207. Y+LAT2 Utilized transport
   l-citrulline [cytosol] + l-cysteine [extracellular space] + sodium [extracellular space] -> l-cysteine [cytosol] + sodium [cytosol] + l-citrulline [extracellular space]
   Genes: Slc7a6 and Slc3a2

208. Amino Acid-Polyamine-Organocation (APC) TCDB:2.A.3.8.15
   l-proline [cytosol] + l-citrulline [extracellular space] -> l-citrulline [cytosol] + l-proline [extracellular space]
   Genes: (Slc7a6 or Slc7a9) and Slc3a2

209. Y+LAT2 Utilized transport
   l-citrulline [cytosol] + l-leucine [extracellular space] + sodium [extracellular space] -> l-leucine [cytosol] + sodium [cytosol] + l-citrulline [extracellular space]
   Genes: Slc7a6 and Slc3a2

210. Amino Acid-Polyamine-Organocation (APC) TCDB:2.A.3.8.15
   l-valine [cytosol] + l-citrulline [extracellular space] -> l-citrulline [cytosol] + l-valine [extracellular space]
   Genes: (Slc7a6 or Slc7a9) and Slc3a2

211. Y+LAT2 Utilized transport
   l-citrulline [cytosol] + sodium [extracellular space] + l-proline [extracellular space] -> l-proline [cytosol] + sodium [cytosol] + l-citrulline [extracellular space]
   Genes: Slc7a6 and Slc3a2

212. Amino Acid-Polyamine-Organocation (APC) TCDB:2.A.3.8.15
   l-threonine [cytosol] + l-citrulline [extracellular space] -> l-citrulline [cytosol] + l-threonine [extracellular space]
   Genes: (Slc7a6 or Slc7a9) and Slc3a2

213. Y+LAT2 Utilized transport
   l-citrulline [cytosol] + sodium [extracellular space] + l-valine [extracellular space] -> l-valine [cytosol] + sodium [cytosol] + l-citrulline [extracellular space]
   Genes: Slc7a6 and Slc3a2

214. Amino Acid-Polyamine-Organocation (APC) TCDB:2.A.3.8.15
   l-homoserine [cytosol] + l-citrulline [extracellular space] -> l-citrulline [cytosol] + l-homoserine [extracellular space]
   Genes: (Slc7a6 or Slc7a9) and Slc3a2

215. Y+LAT2 Utilized transport
   l-citrulline [cytosol] + sodium [extracellular space] + l-threonine [extracellular space] -> l-threonine [cytosol] + sodium [cytosol] + l-citrulline [extracellular space]
   Genes: Slc7a6 and Slc3a2

216. Amino Acid-Polyamine-Organocation (APC) TCDB:2.A.3.8.15
   l-isoleucine [cytosol] + l-citrulline [extracellular space] -> l-citrulline [cytosol] + l-isoleucine [extracellular space]
   Genes: (Slc7a6 or Slc7a9) and Slc3a2

217. Y+LAT2 Utilized transport
   l-citrulline [cytosol] + sodium [extracellular space] + l-homoserine [extracellular space] -> l-homoserine [cytosol] + sodium [cytosol] + l-citrulline [extracellular space]
   Genes: Slc7a6 and Slc3a2

218. Amino Acid-Polyamine-Organocation (APC) TCDB:2.A.3.8.1
   l-homoserine [cytosol] + glycine [extracellular space] <-> glycine [cytosol] + l-homoserine [extracellular space]
   Genes: Slc7a5

219. Amino Acid-Polyamine-Organocation (APC) TCDB:2.A.3.8.1
   l-glutamine [cytosol] + glycine [extracellular space] <-> glycine [cytosol] + l-glutamine [extracellular space]
   Genes: Slc7a5

220. L-cysteine/L-glutamine Na-dependent exchange (Gln-L in)
   l-cysteine [cytosol] + sodium [extracellular space] + l-glutamine [extracellular space] -> l-glutamine [cytosol] + l-cysteine [extracellular space] + sodium [cytosol]
   Genes: Slc1a5

221. L-cysteine/L-glutamine Na-dependent exchange (Cys-L in)
   l-glutamine [cytosol] + l-cysteine [extracellular space] + sodium [extracellular space] -> l-cysteine [cytosol] + sodium [cytosol] + l-glutamine [extracellular space]
   Genes: Slc1a5

222. L-serine/L-cysteine Na-dependent exchange (Ser-L in)
   l-cysteine [cytosol] + sodium [extracellular space] + l-serine [extracellular space] -> l-serine [cytosol] + l-cysteine [extracellular space] + sodium [cytosol]
   Genes: Slc1a5

223. L-serine/L-cysteine Na-dependent exchange (Cys-L in)
   l-serine [cytosol] + l-cysteine [extracellular space] + sodium [extracellular space] -> l-cysteine [cytosol] + sodium [cytosol] + l-serine [extracellular space]
   Genes: Slc1a5

224. L-cysteine/L-threonine Na-dependent exchange (Thr-L in)
   l-cysteine [cytosol] + sodium [extracellular space] + l-threonine [extracellular space] -> l-threonine [cytosol] + l-cysteine [extracellular space] + sodium [cytosol]
   Genes: Slc1a5

225. L-cysteine/L-threonine Na-dependent exchange (Cys-L in)
   l-threonine [cytosol] + l-cysteine [extracellular space] + sodium [extracellular space] -> l-cysteine [cytosol] + sodium [cytosol] + l-threonine [extracellular space]
   Genes: Slc1a5

226. Amino Acid-Polyamine-Organocation (APC) TCDB:2.A.3.8.1
   l-cysteine [cytosol] + l-serine [extracellular space] <-> l-serine [cytosol] + l-cysteine [extracellular space]
   Genes: Slc7a5

227. Amino Acid-Polyamine-Organocation (APC) TCDB:2.A.3.8.1
   l-cysteine [cytosol] + l-tryptophan [extracellular space] <-> l-tryptophan [cytosol] + l-cysteine [extracellular space]
   Genes: Slc7a5

228. Amino Acid-Polyamine-Organocation (APC) TCDB:2.A.3.8.1
   l-cysteine [cytosol] + l-tyrosine [extracellular space] <-> l-tyrosine [cytosol] + l-cysteine [extracellular space]
   Genes: Slc7a5

229. Amino Acid-Polyamine-Organocation (APC) TCDB:2.A.3.8.1
   l-leucine [cytosol] + l-cysteine [extracellular space] <-> l-cysteine [cytosol] + l-leucine [extracellular space]
   Genes: Slc7a5 and Slc3a2

230. Amino Acid-Polyamine-Organocation (APC) TCDB:2.A.3.8.1
   l-proline [cytosol] + l-cysteine [extracellular space] <-> l-cysteine [cytosol] + l-proline [extracellular space]
   Genes: Slc7a5 and Slc3a2

231. Amino Acid-Polyamine-Organocation (APC) TCDB:2.A.3.8.1
   l-valine [cytosol] + l-cysteine [extracellular space] <-> l-cysteine [cytosol] + l-valine [extracellular space]
   Genes: Slc7a5 and Slc3a2

232. Amino Acid-Polyamine-Organocation (APC) TCDB:2.A.3.8.1
   l-threonine [cytosol] + l-cysteine [extracellular space] <-> l-cysteine [cytosol] + l-threonine [extracellular space]
   Genes: Slc7a5 and Slc3a2

233. Amino Acid-Polyamine-Organocation (APC) TCDB:2.A.3.8.1
   l-homoserine [cytosol] + l-cysteine [extracellular space] <-> l-cysteine [cytosol] + l-homoserine [extracellular space]
   Genes: Slc7a5 and Slc3a2

234. Amino Acid-Polyamine-Organocation (APC) TCDB:2.A.3.8.1
   l-isoleucine [cytosol] + l-cysteine [extracellular space] <-> l-cysteine [cytosol] + l-isoleucine [extracellular space]
   Genes: Slc7a5 and Slc3a2

235. Y+LAT2 Utilized transport
   l-cysteine [cytosol] + glycine [extracellular space] + sodium [extracellular space] -> glycine [cytosol] + l-cysteine [extracellular space] + sodium [cytosol]
   Genes: Slc7a6 and Slc3a2

236. Y+LAT2 Utilized transport
   glycine [cytosol] + l-cysteine [extracellular space] + sodium [extracellular space] -> l-cysteine [cytosol] + glycine [extracellular space] + sodium [cytosol]
   Genes: Slc7a6 and Slc3a2

237. Y+LAT2 Utilized transport
   l-cysteine [cytosol] + sodium [extracellular space] + l-methionine [extracellular space] -> l-methionine [cytosol] + l-cysteine [extracellular space] + sodium [cytosol]
   Genes: Slc7a6 and Slc3a2

238. Y+LAT2 Utilized transport
   l-methionine [cytosol] + l-cysteine [extracellular space] + sodium [extracellular space] -> l-cysteine [cytosol] + sodium [cytosol] + l-methionine [extracellular space]
   Genes: Slc7a6 and Slc3a2

239. Y+LAT2 Utilized transport
   l-cysteine [cytosol] + sodium [extracellular space] + l-tryptophan [extracellular space] -> l-tryptophan [cytosol] + l-cysteine [extracellular space] + sodium [cytosol]
   Genes: Slc7a6 and Slc3a2

240. Y+LAT2 Utilized transport
   l-tryptophan [cytosol] + l-cysteine [extracellular space] + sodium [extracellular space] -> l-cysteine [cytosol] + sodium [cytosol] + l-tryptophan [extracellular space]
   Genes: Slc7a6 and Slc3a2

241. Y+LAT2 Utilized transport
   l-cysteine [cytosol] + sodium [extracellular space] + l-phenylalanine [extracellular space] -> l-phenylalanine [cytosol] + l-cysteine [extracellular space] + sodium [cytosol]
   Genes: Slc7a6 and Slc3a2

242. Y+LAT2 Utilized transport
   l-phenylalanine [cytosol] + l-cysteine [extracellular space] + sodium [extracellular space] -> l-cysteine [cytosol] + sodium [cytosol] + l-phenylalanine [extracellular space]
   Genes: Slc7a6 and Slc3a2

243. Y+LAT2 Utilized transport
   l-cysteine [cytosol] + sodium [extracellular space] + l-tyrosine [extracellular space] -> l-tyrosine [cytosol] + l-cysteine [extracellular space] + sodium [cytosol]
   Genes: Slc7a6 and Slc3a2

244. Y+LAT2 Utilized transport
   l-tyrosine [cytosol] + l-cysteine [extracellular space] + sodium [extracellular space] -> l-cysteine [cytosol] + sodium [cytosol] + l-tyrosine [extracellular space]
   Genes: Slc7a6 and Slc3a2

245. Y+LAT2 Utilized transport
   l-cysteine [cytosol] + l-leucine [extracellular space] + sodium [extracellular space] -> l-leucine [cytosol] + l-cysteine [extracellular space] + sodium [cytosol]
   Genes: Slc7a6 and Slc3a2

246. Y+LAT2 Utilized transport
   l-leucine [cytosol] + l-cysteine [extracellular space] + sodium [extracellular space] -> l-cysteine [cytosol] + l-leucine [extracellular space] + sodium [cytosol]
   Genes: Slc7a6 and Slc3a2

247. Y+LAT2 Utilized transport
   l-cysteine [cytosol] + sodium [extracellular space] + l-proline [extracellular space] -> l-proline [cytosol] + l-cysteine [extracellular space] + sodium [cytosol]
   Genes: Slc7a6 and Slc3a2

248. Y+LAT2 Utilized transport
   l-proline [cytosol] + l-cysteine [extracellular space] + sodium [extracellular space] -> l-cysteine [cytosol] + sodium [cytosol] + l-proline [extracellular space]
   Genes: Slc7a6 and Slc3a2

249. Y+LAT2 Utilized transport
   l-cysteine [cytosol] + sodium [extracellular space] + l-valine [extracellular space] -> l-valine [cytosol] + l-cysteine [extracellular space] + sodium [cytosol]
   Genes: Slc7a6 and Slc3a2

250. Y+LAT2 Utilized transport
   l-valine [cytosol] + l-cysteine [extracellular space] + sodium [extracellular space] -> l-cysteine [cytosol] + sodium [cytosol] + l-valine [extracellular space]
   Genes: Slc7a6 and Slc3a2

251. Y+LAT2 Utilized transport
   l-cysteine [cytosol] + sodium [extracellular space] + l-homoserine [extracellular space] -> l-homoserine [cytosol] + l-cysteine [extracellular space] + sodium [cytosol]
   Genes: Slc7a6 and Slc3a2

252. Y+LAT2 Utilized transport
   l-homoserine [cytosol] + l-cysteine [extracellular space] + sodium [extracellular space] -> l-cysteine [cytosol] + sodium [cytosol] + l-homoserine [extracellular space]
   Genes: Slc7a6 and Slc3a2

253. Y+LAT2 Utilized transport
   l-cysteine [cytosol] + sodium [extracellular space] + l-isoleucine [extracellular space] -> l-isoleucine [cytosol] + l-cysteine [extracellular space] + sodium [cytosol]
   Genes: Slc7a6 and Slc3a2

254. Y+LAT2 Utilized transport
   l-isoleucine [cytosol] + l-cysteine [extracellular space] + sodium [extracellular space] -> l-cysteine [cytosol] + sodium [cytosol] + l-isoleucine [extracellular space]
   Genes: Slc7a6 and Slc3a2

255. Amino Acid-Polyamine-Organocation (APC) TCDB:2.A.3.8.15
   l-cysteine [cytosol] + l-lysinium(1+) [extracellular space] -> l-lysinium(1+) [cytosol] + l-cysteine [extracellular space]
   Genes: (Slc7a6 or Slc7a9) and Slc3a2

256. Y+LAT2 Utilized transport
   l-lysinium(1+) [cytosol] + l-cysteine [extracellular space] + sodium [extracellular space] -> l-cysteine [cytosol] + sodium [cytosol] + l-lysinium(1+) [extracellular space]
   Genes: Slc7a6 and Slc3a2

257. Amino Acid-Polyamine-Organocation (APC) TCDB:2.A.3.8.15
   ornithine [extracellular space] + l-cysteine [cytosol] -> ornithine [cytosol] + l-cysteine [extracellular space]
   Genes: (Slc7a6 or Slc7a9) and Slc3a2

258. Y+LAT2 Utilized transport
   ornithine [cytosol] + l-cysteine [extracellular space] + sodium [extracellular space] -> ornithine [extracellular space] + l-cysteine [cytosol] + sodium [cytosol]
   Genes: Slc7a6 and Slc3a2

259. Amino Acid-Polyamine-Organocation (APC) TCDB:2.A.3.8.15
   l-cysteine [cytosol] + l-histidine [extracellular space] -> l-histidine [cytosol] + l-cysteine [extracellular space]
   Genes: (Slc7a6 or Slc7a9) and Slc3a2

260. Y+LAT2 Utilized transport
   l-histidine [cytosol] + l-cysteine [extracellular space] + sodium [extracellular space] -> l-cysteine [cytosol] + sodium [cytosol] + l-histidine [extracellular space]
   Genes: Slc7a6 and Slc3a2

261. L-histidine transport in via sodium symport
   sodium [extracellular space] + l-histidine [extracellular space] -> l-histidine [cytosol] + sodium [cytosol]
   Genes: Slc38a1 or Slc38a2 or Slc38a4

262. L-histidine transport via diffusion and Transport of L-Histidine by y+ transporter (HISCAT1)
   l-histidine [extracellular space] <-> l-histidine [cytosol]
   Genes: Slc7a5 and Slc3a2

263. Y+LAT2 Utilized transport
   l-histidine [cytosol] + l-lysinium(1+) [extracellular space] <-> l-lysinium(1+) [cytosol] + l-histidine [extracellular space]
   Genes: Slc7a6 and Slc3a2

264. Y+LAT2 Utilized transport
   ornithine [extracellular space] + l-histidine [cytosol] <-> ornithine [cytosol] + l-histidine [extracellular space]
   Genes: Slc7a6 and Slc3a2

265. Amino Acid-Polyamine-Organocation (APC) TCDB:2.A.3.8.15
   glycine [cytosol] + l-histidine [extracellular space] -> l-histidine [cytosol] + glycine [extracellular space]
   Genes: (Slc7a6 or Slc7a9) and Slc3a2

266. glycine transport via sodium symport
   glycine [extracellular space] + sodium [extracellular space] -> glycine [cytosol] + sodium [cytosol]
   Genes: Slc38a1 or Slc38a2 or Slc38a4

267. Amino Acid-Polyamine-Organocation (APC) TCDB:2.A.3.8.1
   l-methionine [cytosol] + glycine [extracellular space] <-> glycine [cytosol] + l-methionine [extracellular space]
   Genes: Slc7a5

268. Amino Acid-Polyamine-Organocation (APC) TCDB:2.A.3.8.1
   l-tryptophan [cytosol] + glycine [extracellular space] <-> glycine [cytosol] + l-tryptophan [extracellular space]
   Genes: Slc7a5

269. Amino Acid-Polyamine-Organocation (APC) TCDB:2.A.3.8.1
   l-tyrosine [cytosol] + glycine [extracellular space] <-> glycine [cytosol] + l-tyrosine [extracellular space]
   Genes: Slc7a5

270. Amino Acid-Polyamine-Organocation (APC) TCDB:2.A.3.8.1
   l-leucine [cytosol] + glycine [extracellular space] <-> glycine [cytosol] + l-leucine [extracellular space]
   Genes: Slc7a5

271. Amino Acid-Polyamine-Organocation (APC) TCDB:2.A.3.8.1
   l-proline [cytosol] + glycine [extracellular space] <-> glycine [cytosol] + l-proline [extracellular space]
   Genes: Slc7a5

272. Amino Acid-Polyamine-Organocation (APC) TCDB:2.A.3.8.1
   l-valine [cytosol] + glycine [extracellular space] <-> glycine [cytosol] + l-valine [extracellular space]
   Genes: Slc7a5

273. Amino Acid-Polyamine-Organocation (APC) TCDB:2.A.3.8.1
   l-isoleucine [cytosol] + glycine [extracellular space] <-> glycine [cytosol] + l-isoleucine [extracellular space]
   Genes: Slc7a5

274. Y+LAT2 Utilized transport
   glycine [cytosol] + sodium [extracellular space] + l-glutamine [extracellular space] -> l-glutamine [cytosol] + glycine [extracellular space] + sodium [cytosol]
   Genes: Slc7a6 and Slc3a2

275. L-serine/L-glutamine Na-dependent exchange (Ser-L in)
   l-glutamine [cytosol] + sodium [extracellular space] + l-serine [extracellular space] -> l-serine [cytosol] + sodium [cytosol] + l-glutamine [extracellular space]
   Genes: Slc1a5

276. L-serine/L-glutamine Na-dependent exchange (Gln-L in)
   l-serine [cytosol] + sodium [extracellular space] + l-glutamine [extracellular space] -> l-glutamine [cytosol] + sodium [cytosol] + l-serine [extracellular space]
   Genes: Slc1a5

277. L-threonine/L-glutamine Na-dependent exchange (Thr-L in)
   l-glutamine [cytosol] + sodium [extracellular space] + l-threonine [extracellular space] -> l-threonine [cytosol] + sodium [cytosol] + l-glutamine [extracellular space]
   Genes: Slc1a5

278. L-glutamine transport via sodium symport
   sodium [extracellular space] + l-glutamine [extracellular space] -> l-glutamine [cytosol] + sodium [cytosol]
   Genes: Slc38a1 or Slc38a2 or Slc38a4

279. Amino Acid-Polyamine-Organocation (APC) TCDB:2.A.3.8.1
   l-methionine [cytosol] + l-glutamine [extracellular space] <-> l-glutamine [cytosol] + l-methionine [extracellular space]
   Genes: Slc7a5

280. Amino Acid-Polyamine-Organocation (APC) TCDB:2.A.3.8.1
   l-tryptophan [cytosol] + l-glutamine [extracellular space] <-> l-glutamine [cytosol] + l-tryptophan [extracellular space]
   Genes: Slc7a5

281. Amino Acid-Polyamine-Organocation (APC) TCDB:2.A.3.8.1
   l-tyrosine [cytosol] + l-glutamine [extracellular space] <-> l-glutamine [cytosol] + l-tyrosine [extracellular space]
   Genes: Slc7a5

282. Amino Acid-Polyamine-Organocation (APC) TCDB:2.A.3.8.1
   l-leucine [cytosol] + l-glutamine [extracellular space] <-> l-glutamine [cytosol] + l-leucine [extracellular space]
   Genes: Slc7a5

283. Amino Acid-Polyamine-Organocation (APC) TCDB:2.A.3.8.1
   l-proline [cytosol] + l-glutamine [extracellular space] <-> l-glutamine [cytosol] + l-proline [extracellular space]
   Genes: Slc7a5

284. Amino Acid-Polyamine-Organocation (APC) TCDB:2.A.3.8.1
   l-valine [cytosol] + l-glutamine [extracellular space] <-> l-glutamine [cytosol] + l-valine [extracellular space]
   Genes: Slc7a5

285. Amino Acid-Polyamine-Organocation (APC) TCDB:2.A.3.8.1
   l-homoserine [cytosol] + l-glutamine [extracellular space] <-> l-glutamine [cytosol] + l-homoserine [extracellular space]
   Genes: Slc7a5

286. Amino Acid-Polyamine-Organocation (APC) TCDB:2.A.3.8.1
   l-isoleucine [cytosol] + l-glutamine [extracellular space] <-> l-glutamine [cytosol] + l-isoleucine [extracellular space]
   Genes: Slc7a5

287. Y+LAT2 Utilized transport
   l-glutamine [cytosol] + glycine [extracellular space] + sodium [extracellular space] -> glycine [cytosol] + sodium [cytosol] + l-glutamine [extracellular space]
   Genes: Slc7a6 and Slc3a2

288. L-threonine/L-glutamine Na-dependent exchange (Gln-L in)
   l-threonine [cytosol] + sodium [extracellular space] + l-glutamine [extracellular space] -> l-glutamine [cytosol] + sodium [cytosol] + l-threonine [extracellular space]
   Genes: Slc1a5

289. Y+LAT2 Utilized transport
   l-glutamine [cytosol] + sodium [extracellular space] + l-methionine [extracellular space] -> l-methionine [cytosol] + sodium [cytosol] + l-glutamine [extracellular space]
   Genes: Slc7a6 and Slc3a2

290. Y+LAT2 Utilized transport
   l-methionine [cytosol] + sodium [extracellular space] + l-glutamine [extracellular space] -> l-glutamine [cytosol] + sodium [cytosol] + l-methionine [extracellular space]
   Genes: Slc7a6 and Slc3a2

291. Y+LAT2 Utilized transport
   l-glutamine [cytosol] + sodium [extracellular space] + l-tryptophan [extracellular space] -> l-tryptophan [cytosol] + sodium [cytosol] + l-glutamine [extracellular space]
   Genes: Slc7a6 and Slc3a2

292. Y+LAT2 Utilized transport
   l-tryptophan [cytosol] + sodium [extracellular space] + l-glutamine [extracellular space] -> l-glutamine [cytosol] + sodium [cytosol] + l-tryptophan [extracellular space]
   Genes: Slc7a6 and Slc3a2

Subsystem: TRANSPORT, EXTRACELLULAR